One subsystem of Path2Models BMID000000141546, a genome-scale metabolic model of Methanocaldococcus fervens (strain DSM 4213 / JCM 157852 / AG86): 4 reactions and 5 genes.
The model assigns no subsystems; reactions are grouped by the KEGG pathway of their KEGG reaction, so a group may be only a fragment of its pathway. Arrows are two-way because the pipeline did not curate directions.

1. 3,4-Dihydroxy-L-phenylalanine carboxy-lyase, EC 4.1.1.25, 4.1.1.28
   H(+) + L-dopa zwitterion <-> CO(2) + dopamine  (intracellular)
   Genes: mfnA [Mefer_1281]

2. L-tyrosine carboxy-lyase (tyramine-forming), EC 4.1.1.25, 4.1.1.28
   H(+) + L-tyrosine zwitterion <-> CO(2) + tyramine  (intracellular)
   Genes: mfnA [Mefer_1281] or MetaCyc_GHUI_1323_MONOMER

3. L-tyrosine:2-oxoglutarate aminotransferase, EC 2.6.1.1, 2.6.1.5, 2.6.1.57, 2.6.1.9
   2-oxoglutarate + L-tyrosine zwitterion <-> 3-(4-hydroxyphenyl)pyruvate + L-glutamate  (intracellular)
   Genes: MEFER_RS03090 [Mefer_0615] or MEFER_RS04150 [Mefer_0825] or hisC [Mefer_0844]

4. L-Tyrosine:oxygen oxidoreductase (deaminating), EC 1.4.3.2
   H(+) + H2O + dioxygen + L-tyrosine zwitterion <-> H(+) + NH4(+) + 3-(4-hydroxyphenyl)pyruvate + hydrogen peroxide  (intracellular)
   Genes: MEFER_RS03090 [Mefer_0615] or MEFER_RS04150 [Mefer_0825] or hisC [Mefer_0844]

Genes: mfnA, MEFER_RS03090, MEFER_RS04150, hisC, MetaCyc_GHUI_1323_MONOMER

Subsystem: Isoquinoline alkaloid biosynthesis